One subsystem of KBase model GCF_000024545.1, a genome-scale metabolic model of Stackebrandtia nassauensis DSM 44728: 5 reactions and 10 genes.
The model file names no subsystems; reactions are grouped by the subsystem or pathway that their identifiers have in BiGG, VMH, KEGG or MetaCyc, so a group may be only a fragment of its pathway.

1. glycerol:NAD+ 2-oxidoreductase, EC 1.1.1.6
   NAD + Glycerol ⇌ NADH + H+ + Glycerone  (cytosol)
   Genes: SNAS_RS28100

2. ATP:glycerone phosphotransferase, EC 2.7.1.29
   ATP + Glycerone ⇌ ADP + H+ + Glycerone-phosphate  (cytosol)
   Genes: SNAS_RS20090

3. ATP:glycerol 3-phosphotransferase, EC 2.7.1.30
   ATP + Glycerol ⇌ ADP + H+ + Glycerol-3-phosphate  (cytosol)
   Genes: SNAS_RS09475

4. Glycerol:NAD+ oxidoreductase, EC 1.1.1.-, 1.1.1.1, 1.1.1.21
   NAD + Glycerol ⇌ NADH + H+ + D-Glyceraldehyde  (cytosol)
   Genes: SNAS_RS01055 and SNAS_RS25490

5. D-Glyceraldehyde:NAD+ oxidoreductase, EC 1.2.1.3
   H2O + NAD + D-Glyceraldehyde → NADH + 2 H+ + Glycerate  (cytosol)
   Genes: SNAS_RS03655 and SNAS_RS11480 and SNAS_RS03650 and SNAS_RS07895 and SNAS_RS08780

Subsystem: Glycerolipid metabolism